Selenoamino acid metabolism in an organism or community that the file does not name
Subsystem of SRR9222152.asm1 (Gibbons-Lab/2021_microbiome_course_data), a genome-scale metabolic model of an organism or community that the file does not name. It holds 6 reactions and 6 genes.
The model file names no subsystems; reactions are grouped by the subsystem or pathway that their identifiers have in BiGG, VMH, KEGG or MetaCyc, so a group may be only a fragment of its pathway.

1. Se-Adenosylselenohomocysteine hydrolase, EC 3.3.1.1
   H2O + Se-Adenosylselenohomocysteine -> Adenosine + Selenohomocysteine  (cytosol)
   Genes: k141_1728_80
   MetaNetX MNXR104302

2. Se-Adenosylselenohomocysteine hydrolase, EC 3.3.1.1
   H2O + Se-Adenosylselenohomocysteine <-> Adenosine + Selenohomocysteine  (cytosol)
   Genes: k141_1728_80
   MetaNetX MNXR104302

3. Selenate adenylyltransferase, EC 2.7.7.4
   ATP + H+ + Selenate -> Adenylylselenate + Diphosphate  (cytosol)
   Genes: k141_1866_64 or (k141_1866_65 and k141_1866_66)
   MetaNetX MNXR104310

4. Adenylyl-selenate kinase, EC 2.7.1.25
   Adenylylselenate + ATP -> 3'-Phosphoadenylylselenate + ADP + H+  (cytosol)
   Genes: k141_1866_64 or (k141_1866_65 and k141_1866_66)
   MetaNetX MNXR95491

5. O3-Acetyl-L-serine acetate-lyase (adding hydrogen sulfide), cytosol, EC 2.5.1.47
   O-Acetyl-L-serine + Selenide -> Acetate + Selenocysteine  (cytosol)
   Genes: k141_917_18
   KEGG R03601; MetaNetX MNXR95414

6. Selenocysteine lyase (nadph)
   NADPH + Selenocysteine -> L-Alanine + NADP+ + Selenide  (cytosol)
   Genes: k141_1768_82
   MetaNetX MNXR104313

Genes: k141_917_18, k141_1866_64, k141_1866_65, k141_1866_66, k141_1728_80, k141_1768_82